Reactions with no subsystem in Neisseria meningitidis (strain alpha14) (part 4 of 4)
Subsystem of Path2Models BMID000000140349, a genome-scale metabolic model of Neisseria meningitidis (strain alpha14). It holds 573 reactions and 322 genes.

reaction | equation | compartment | EC | gene rule | PMID
MNXR62554_i | H2O + 2 ferricytochrome c + dinitrogen ⇌ 2 H(+) + 2 a reduced c-type cytochrome + dinitrogen oxide | intracellular | 1.7.2.4 | - | -
MNXR61976_i | H2O + 2 ferricytochrome c + hydroxylamine ⇌ 5 H(+) + nitrite + 2 a reduced c-type cytochrome | intracellular | 1.7.2.- | - | -
MNXR62051_i | H2O + nitric oxide + ferricytochrome c ⇌ 2 H(+) + nitrite + a reduced c-type cytochrome | intracellular | 1.7.2.1 | MetaCyc_GJMX_1443_MONOMER | -
MNXR62050_i | H2O + 2 ferricytochrome c + dinitrogen oxide ⇌ 2 H(+) + 2 a reduced c-type cytochrome + 2 nitric oxide | intracellular | 1.7.2.5 | MetaCyc_GJMX_1442_MONOMER | -
MNXR21517_i: R09996 | dioxygen + dinitrogen ⇌ 2 nitric oxide | intracellular | - | - | -
MNXR22557_i | pyruvate + hydroxylamine ⇌ H2O + pyruvate oxime | intracellular | - | - | -
MNXR22215_i | 2 Fe(2+) + 2 dioxygen ⇌ 2 Fe(3+) + 2 superoxide | intracellular | - | - | -
MNXR62621_i | H(+) + Fe(2+) + hydrogen peroxide ⇌ Fe(3+) + H2O + hydroxyl | intracellular | - | - | -
MNXR62372_i | H(+) + 8-oxo-dGTP ⇌ dGTP(3-) + hydroxyl | intracellular | - | - | -
MNXR62371_i | H(+) + 8-oxo-GTP ⇌ GTP + hydroxyl | intracellular | - | - | -
MNXR49244_i | pyruvate + an electron-transfer-related quinol ⇌ an electron-transfer-related quinone + (R)-lactate | intracellular | 1.1.5.- | MetaCyc_GJMX_907_MONOMER | -
MNXR61613_i | pyruvate + 3'-phospho-L-histidine ⇌ a [protein]-L-histidine + phosphoenolpyruvate | intracellular | 2.7.3.9 | MetaCyc_GJMX_126_MONOMER | -
MNXR62005_i | 3'-phospho-L-histidine + alpha-lactose ⇌ lactose 6-phosphate + a [protein]-L-histidine | intracellular | 2.7.1.69 | MetaCyc_GJMX_124_MONOMER or MetaCyc_GJMX_624_MONOMER | -
MNXR61950_i | H2O + a [protein]-L-histidine + D-fructofuranose 1-phosphate(2-) ⇌ keto-D-fructose + 3'-phospho-L-histidine | intracellular | 2.7.1.69 | MetaCyc_GJMX_124_MONOMER or MetaCyc_GJMX_624_MONOMER | -
MNXR61610_i | sucrose + 3'-phospho-L-histidine ⇌ a [protein]-L-histidine + sugar phosphate | intracellular | 2.7.1.69 | MetaCyc_GJMX_124_MONOMER or MetaCyc_GJMX_624_MONOMER | -
MNXR17319_i: R07465 | 2-iminoacetate + C15815 + L-tyrosine zwitterion ⇌ 4-methyl-5-(2-phosphonatooxyethyl)thiazole(2-) | intracellular | - | NMO_0095 | -
MNXR17318_i: R07464 | 4-methyl-5-(2-phosphonatooxyethyl)thiazole(2-) ⇌ C15815 + 1-deoxy-D-xylulose 5-phosphate(2-) + L-tyrosine zwitterion | intracellular | - | NMO_0095 | -
MNXR22144_i | H2O + 1-palmitoyl-2-linoleoyl-phosphatidylcholine ⇌ H(+) + palmitate + 2-18:2(9Z,12Z)-lysophosphatidylcholine | intracellular | 3.1.1.32 | - | -
MNXR22800_i | 2 a biotinylated [BCCP monomer] ⇌ a biotinylated [BCCP dimer] | intracellular | - | - | -
MNXR30608_i: citrate hydroxymutase | isocitrate(3-) ⇌ citrate | intracellular | 4.2.1.3 | NMO_1383 or NMO_1607 | -
MNXR6217_i: 3-isopropylmalate dehydratase | (2S)-2-isopropylmalate(2-) ⇌ (2R,3S)-3-isopropylmalate(2-) | intracellular | 4.2.1.33 | NMO_1092 or NMO_1094 or MetaCyc_GJMX_1087_MONOMER or MetaCyc_GJMX_1089_MONOMER | -
MNXR63871_i | ADP + single-stranded DNA + phosphate ⇌ a supercoiled duplex DNA + ATP | intracellular | - | MetaCyc_GJMX_390_MONOMER or MetaCyc_GJMX_766_MONOMER or MetaCyc_GJMX_1267_MONOMER or MetaCyc_GJMX_1751_MONOMER or MetaCyc_GJMX_1765_MONOMER | -
MNXR24324_i | AMP + RNase II substrate with no poly-A tail ⇌ RNase II poly-A substrate mRNA | intracellular | 3.1.13.1 | MetaCyc_GJMX_387_MONOMER or MetaCyc_GJMX_1756_MONOMER | -
MNXR726_i: ATP:1,6-anhydro-N-acetylmuramate 6-phosphotransferase | H2O + 1,6-anhydro-N-acetyl-beta-muramate + ATP ⇌ H(+) + N-acetyl-beta-muramate 6-phosphate + ADP | intracellular | 2.7.1.170 | MetaCyc_GJMX_1658_MONOMER | -
MNXR63873_i | single-stranded DNA ⇌ a short RNA Segment | intracellular | 2.7.7.- | MetaCyc_GJMX_1345_MONOMER | -
MNXR19655_i | DNA combined with exogenous DNA to form a recombinational junction ⇌ resolution of recombinational junction formation of two intact strands | intracellular | 3.1.22.4 | MetaCyc_GJMX_1240_MONOMER | -
MNXR24194_i | a DNA segment ⇌ a DNA segment in reverse orientation | intracellular | 5.99.1.- | MetaCyc_GJMX_1265_MONOMER | -
MNXR62226_i | glycolaldehyde + 2-amino-6-(hydroxymethyl)-7,8-dihydropteridin-4-ol ⇌ 7,8-dihydromonapterin | intracellular | 4.1.2.25 | MetaCyc_GJMX_963_MONOMER | -
MNXR62124_i | (S)-4,5-dihydroxypentane-2,3-dione ⇌ (2R,4S)-2-methyl-2,4-dihydroxydihydrofuran-3-one | intracellular | - | - | -
MNXR62125_i | H2O + (2R,4S)-2-methyl-2,4-dihydroxydihydrofuran-3-one ⇌ (2R,4S)-2-methyltetrahydrofuran-2,3,3,4-tetrol | intracellular | - | - | -
MNXR22021_i | H2O + salicyl-6-hydroxy-2-cyclohexene-on-oyl ⇌ H(+) + salicyl alcohol + 6-hydroxy-2-cyclohexen-one-carboxylate | intracellular | 3.1.1.1 | MetaCyc_GJMX_1140_MONOMER | -
MNXR22022_i | H2O + benzyl-6-hydroxy-2-cyclohexene-on-oyl ⇌ H(+) + benzyl alcohol + 6-hydroxy-2-cyclohexen-one-carboxylate | intracellular | 3.1.1.1 | MetaCyc_GJMX_1140_MONOMER | -
MNXR61929_i | cyclobutadipyrimidine ⇌ DNA-Adjacent-Pyrimidines | intracellular | 4.1.99.3 | MetaCyc_GJMX_1749_MONOMER | -
MNXR24217_i | a peptidoglycan polymer ⇌ a peptidoglycan polymer with GlcNAc end + a peptidoglycan polymer with 1,6-anhydromuropeptide end | intracellular | 3.2.1.- | MetaCyc_GJMX_227_MONOMER or MetaCyc_GJMX_1116_MONOMER or MetaCyc_GJMX_1132_MONOMER | -
MNXR56429_i | H(+) + serine zwitterion + phosphate ⇌ H(+) + O-phosphonatooxyserine(2-) + H2O | intracellular | 3.1.3.3 | MetaCyc_GJMX_976_MONOMER or MetaCyc_GJMX_884_MONOMER | -
MNXR63326_i | H2O + 1D-myo-inositol (2) monophosphate ⇌ myo-inositol + phosphate | intracellular | - | - | -
MNXR37344_i | H2O + myo-inositol monophosphate ⇌ myo-inositol + phosphate | intracellular | 3.1.3.25 | MetaCyc_GJMX_250_MONOMER or MetaCyc_GJMX_1177_MONOMER | -
MNXR58022_i | H2O + 1D-myo-inositol 6-phosphate(2-) ⇌ myo-inositol + phosphate | intracellular | 3.1.3.25 | - | -
MNXR62244_i | myo-inositol + phosphate ⇌ 1D-myo-inositol (5)-monophosphate + H2O | intracellular | 3.1.3.25 | - | -
MNXR56026_i | H(+) + UDP-N-acetylmuramoyl-L-alanyl-D-gamma-glutamyl-meso-2,6-diaminoheptanedioate(4-) + ADP + phosphate ⇌ ATP + UDP-N-acetyl-alpha-D-muramate + L-Ala-D-Glu-meso-A2pm | intracellular | 6.3.2.- | MetaCyc_GJMX_998_MONOMER | -
MNXR63856_i | sn-glycerol 1-phosphate(2-) + a diacylglycerol prolipoprotein ⇌ a prolipoprotein + sn-glycerol 3-phosphate(2-) | intracellular | - | MetaCyc_GJMX_972_MONOMER | -
MNXR61799_i | a prolipoprotein + H2O ⇌ a cleaved lipoprotein signal peptide + lipoprotein | intracellular | 3.4.23.36 | MetaCyc_GJMX_333_MONOMER | -
RXN-13805 | hexadecanedioyl-CoA: C37H60N7O19P3S + sn-glycerol 3-phosphate(2-) ⇌ CoA + 1-C16:0-DCA-2-LPA: C19H35O9P | intracellular | - | MetaCyc_GJMX_261_MONOMER | -
MNXR9190_i | a tRNA pseudouridine55 ⇌ a tRNA uridine55 | intracellular | 5.4.99.25 | MetaCyc_GJMX_744_MONOMER | -
MNXR62919_i | H2O + phosphatidylglycerophosphate (1-octadecenoyl(9Z), 2-palmitoyl) ⇌ phosphate + 1-18:1-2-16:0-phosphatidylglycerol | intracellular | 3.1.3.27 | MetaCyc_GJMX_1651_MONOMER | -
MNXR59119_i: ATP:protein phosphotransferase | ATP + protein polypeptide chain ⇌ a phosphoprotein + ADP | intracellular | 2.7.1.13, 2.7.11.1, 2.7.11.10, 2.7.11.11, 2.7.11.12, 2.7.11.13, 2.7.11.17, 2.7.11.21, 2.7.11.22, 2.7.11.24, 2.7.11.25, 2.7.11.30, 2.7.11.8, 2.7.11.9, 2.7.12.1, 2.7.12.2 | MetaCyc_GJMX_625_MONOMER | -
MNXR8754_i | beta-D-galactose ⇌ alpha-D-galactose | intracellular | 5.1.3.3, 5.1.3.- | MetaCyc_GJMX_1648_MONOMER | -
MNXR20373_i | H(+) + alpha-D-galactose 1-phosphate(2-) + ADP ⇌ ATP + alpha-D-galactose | intracellular | 2.7.1.6 | - | -
MNXR37183_i | beta-D-glucose + beta-D-glucose 1-phosphate(2-) ⇌ beta-maltose + phosphate | intracellular | 2.4.1.8 | MetaCyc_GJMX_1647_MONOMER | -
MNXR39720_i | H2O + alpha-maltotriose ⇌ beta-maltose + alpha-D-glucose | intracellular | 3.2.1.20 | - | -
MNXR39730_i | beta-D-glucose + alpha-maltotetraose ⇌ alpha-maltotriose + beta-maltose | intracellular | 2.4.1.25 | - | -
MNXR39737_i | alpha-maltotriose + alpha-D-glucose 1-phosphate(2-) ⇌ alpha-maltotetraose + phosphate | intracellular | 2.4.1.1 | MetaCyc_GJMX_625_MONOMER | -
MNXR37145_i | alpha-maltotetraose + alpha-D-glucose 1-phosphate(2-) ⇌ glycogen + phosphate | intracellular | 2.4.1.1 | MetaCyc_GJMX_625_MONOMER | -
MNXR61973_i | limit dextrin + alpha-D-glucose 1-phosphate(2-) ⇌ glycogen + phosphate | intracellular | 2.4.1.1 | MetaCyc_GJMX_625_MONOMER | -
MNXR63884_i | H2O + limit dextrin ⇌ alpha-maltotetraose + a debranched limit dextrin | intracellular | 3.2.1.33 | - | -
MNXR37839_i | alpha-D-glucose 1-phosphate(2-) ⇌ a debranched limit dextrin + phosphate | intracellular | 2.4.1.1 | MetaCyc_GJMX_625_MONOMER | -
MNXR19762_i | beta-D-glucose + a debranched limit dextrin ⇌ a limit dextrin with short branches + H2O | intracellular | 3.2.1.33 | - | -
MNXR63669_i | limit dextrin ⇌ a limit dextrin with short branches | intracellular | 2.4.1.25 | - | -
MNXR63885_i | phosphate + alpha-D-glucose ⇌ alpha-D-glucose 1-phosphate(2-) + alpha-D-glucose | intracellular | 2.4.1.1 | MetaCyc_GJMX_625_MONOMER | -
MNXR33042_i: D-Glucose-1-phosphate phosphohydrolase | H2O + alpha-D-glucose 1-phosphate(2-) ⇌ D-glucopyranose + phosphate | intracellular | 3.1.3.10 | - | -
MNXR59286_i: 1,4-alpha-D-Glucan:orthophosphate alpha-D-glucosyltransferase | linear maltodextrin + phosphate ⇌ linear maltodextrin + alpha-D-glucose 1-phosphate(2-) | intracellular | 2.4.1.1 | MetaCyc_GJMX_625_MONOMER | -
MNXR37560_i | a linear malto-oligosaccharide + phosphate ⇌ a linear malto-oligosaccharide + alpha-D-glucose 1-phosphate(2-) | intracellular | 2.4.1.1 | MetaCyc_GJMX_625_MONOMER | -
MNXR37629_i | a long-linear glucan + phosphate ⇌ a long-linear glucan + alpha-D-glucose 1-phosphate(2-) | intracellular | 2.4.1.1 | MetaCyc_GJMX_625_MONOMER | -
MNXR37313_i | beta-D-glucose 1-phosphate(2-) ⇌ alpha-D-glucose 1-phosphate(2-) | intracellular | - | - | -
MNXR24122_i | DNA containing a base with lesion + H2O ⇌ base with lesion + a DNA containing abasic site | intracellular | 3.2.2.28 | MetaCyc_GJMX_587_MONOMER | -
MNXR20028_i | a 3'-terminal unsaturated sugar + a 5'-phosphopolynucleotide ⇌ a DNA containing abasic site | intracellular | 4.2.99.18 | MetaCyc_GJMX_417_MONOMER | -
MNXR62348_i | a peptidoglycan dimer (meso-diaminopimelate containing) + 2 H2O ⇌ a peptidoglycan with D,D cross-links (meso-diaminopimelate containing) + 2 D-alanine zwitterion + Undecaprenyl diphosphate | intracellular | 3.4.16.4 | MetaCyc_GJMX_640_MONOMER or MetaCyc_GJMX_382_MONOMER or MetaCyc_GJMX_758_MONOMER | -
MNXR612_i: D-Ala-D-Ala dipeptidase | H2O + D-alanyl-D-alanine ⇌ 2 D-alanine zwitterion | intracellular | 3.4.13.22, 3.4.17.14 | MetaCyc_GJMX_1605_MONOMER | -
MNXR60968_i: UDP-N-acetylmuramoyl-L-alanyl-D-glutamyl-6-carboxy-L-lysyl-D-alanyl-D-alanine carboxypeptidase | D-alanine zwitterion + UDP-N-acetylmuramoyl-L-alanyl-D-glutamyl-meso-2,6-diaminoheptanedioate-D-alanine(4-) ⇌ UDP-N-acetylmuramoyl-L-alanyl-D-glutamyl-6-carboxy-L-lysyl-D-alanyl-D-alanine + H2O | intracellular | 3.4.17.8 | MetaCyc_GJMX_640_MONOMER | -
MNXR62269_i | UDP-N-acetylmuramoyl-L-alanyl-D-glutamyl-6-carboxy-L-lysyl-D-alanyl-D-alanine + trans,octacis-decaprenyl phosphate ⇌ N-acetylmuramoyl-pentapeptide-diphospho-decaprenol + UMP(2-) | intracellular | 2.7.8.- | MetaCyc_GJMX_1618_MONOMER | -
MNXR62270_i | H(+) + N-acetylglucosamine--N-acetylmuramyl-(pentapeptide) pyrophosphoryl-decaprenol + UDP ⇌ N-acetylmuramoyl-pentapeptide-diphospho-decaprenol + UDP-N-acetyl-alpha-D-glucosamine(2-) | intracellular | 2.4.1.227 | MetaCyc_GJMX_1614_MONOMER | -
MNXR62354_i | H(+) + N-acetylmuramoyl-L-alanyl-D-glutamyl-L-lysyl-D-alanine-diphosphoundecaprenyl-N-acetylglucosamine + UDP ⇌ N-acetylmuramoyl-L-alanyl-γ-D-glutamyl-L-lysyl- D-alanyl-diphosphoundecaprenol + UDP-N-acetyl-alpha-D-glucosamine(2-) | intracellular | 2.4.1.227 | MetaCyc_GJMX_1614_MONOMER | -
MNXR37391_i | ditrans,octacis-undecaprenyl phosphate + UDP-N-acetylmuramoyl-L-alanyl-γ-D-glutamyl-L-lysyl-D-alanine ⇌ N-acetylmuramoyl-L-alanyl-γ-D-glutamyl-L-lysyl- D-alanyl-diphosphoundecaprenol + UMP(2-) | intracellular | 2.7.8.13 | MetaCyc_GJMX_1618_MONOMER | -
MNXR36198_i | UDP-N-acetylmuramoyl-L-alanyl-gamma-D-glutamyl-L-lysyl-D-alanyl-D-alanine(3-) + ditrans,octacis-undecaprenyl phosphate ⇌ undecaprenyldiphosphonato-N-acetylmuramoyl-L-alanyl-D-gamma-glutamyl-L-lysyl-D-alanyl-D-alanine + UMP(2-) | intracellular | 2.7.8.13 | MetaCyc_GJMX_1618_MONOMER | -
MNXR35070_i | D-alanine zwitterion + UDP-N-acetylmuramoyl-L-alanyl-γ-D-glutamyl-L-lysyl-D-alanine ⇌ UDP-N-acetylmuramoyl-L-alanyl-gamma-D-glutamyl-L-lysyl-D-alanyl-D-alanine(3-) + H2O | intracellular | 3.4.17.14 | MetaCyc_GJMX_640_MONOMER | -
MNXR26369_i | H(+) + UDP-N-acetylmuramoyl-L-alanyl-gamma-D-glutamyl-L-lysyl-D-alanyl-D-alanine(3-) + ADP + phosphate ⇌ ATP + D-alanyl-D-alanine + UDP-N-acetylmuramoyl-L-alanyl-D-gamma-glutamyl-L-lysine(3-) | intracellular | 6.3.2.10 | MetaCyc_GJMX_1620_MONOMER | -
MNXR62278_i | H(+) + a peptidoglycan with D,D cross-link (S. aureus) + 4 D-alanine zwitterion + Undecaprenyl diphosphate ⇌ 2 a peptidoglycan dimer (S. aureus) + 3 H2O | intracellular | 3.4.16.4 | MetaCyc_GJMX_640_MONOMER or MetaCyc_GJMX_382_MONOMER or MetaCyc_GJMX_758_MONOMER | -
MNXR62347_i | H(+) + a peptidoglycan dimer (S. aureus) + Undecaprenyl diphosphate ⇌ 2 undecaprenyldiphospho-N-acetyl-(N-acetylglucosaminyl)muramoyl-L-alanyl-D-isoglutaminyl-(glycyl)5-L-lysyl-D-alanyl-D-alanine | intracellular | 2.4.1.129 | MetaCyc_GJMX_1623_MONOMER | -
MNXR19851_i | D-alanine zwitterion + a N-acetylglucosamine--N-acetylmuramyl-(tetrapeptide) pyrophosphoryl-undecaprenol ⇌ a lipid II + H2O | intracellular | 3.4.16.4 | MetaCyc_GJMX_640_MONOMER or MetaCyc_GJMX_382_MONOMER or MetaCyc_GJMX_758_MONOMER | -
MNXR62358_i | H(+) + a peptidoglycan with D,D cross-link (E. faecium) + 4 D-alanine zwitterion + Undecaprenyl diphosphate ⇌ 2 a peptidoglycan dimer (E. faeciums) + 3 H2O | intracellular | 3.4.16.4 | MetaCyc_GJMX_640_MONOMER or MetaCyc_GJMX_382_MONOMER or MetaCyc_GJMX_758_MONOMER | -
MNXR62357_i | H(+) + a peptidoglycan dimer (E. faeciums) + Undecaprenyl diphosphate ⇌ 2 N-acetylmuramoyl-L-alanyl-D-isoglutaminyl-N-(β-D-asparaginyl)-L-lysyl-D-alanyl-D-alanine-diphosphoundecaprenyl-N-acetylglucosamine | intracellular | 2.4.1.129 | MetaCyc_GJMX_1623_MONOMER | -
MNXR21182_i | 4 H2O + 2 a peptidoglycan dimer (mycobacteria) ⇌ H(+) + a peptidoglycan with D,D cross-links (mycobacteria) + 4 D-alanine zwitterion + ω, mono-trans,octa-cis-decaprenyl diphosphate | intracellular | - | - | -
MNXR21372_i | H(+) + ω, mono-trans,octa-cis-decaprenyl diphosphate + a peptidoglycan dimer (mycobacteria) ⇌ 2 N-acetylglucosamine--N-acetylmuramyl-(pentapeptide) pyrophosphoryl-decaprenol | intracellular | 2.4.1.- | - | -
MNXR21181_i | 4 H2O + 2 a peptidoglycan dimer (mycobacteria) ⇌ H(+) + a peptidoglycan with L,D cross-links (mycobacteria) + 4 D-alanine zwitterion + ω, mono-trans,octa-cis-decaprenyl diphosphate | intracellular | - | - | -
MNXR61525_i | undecaprenyldiphosphonato-N-acetyl-(N-acetylglucosaminyl)muramoyl-L-alanyl-gamma-D-glutamyl-L-lysyl-D-alanyl-D-alanine + peptidoglycan ⇌ peptidoglycan + Undecaprenyl diphosphate | intracellular | 2.4.1.129 | MetaCyc_GJMX_1623_MONOMER | -
MNXR62355_i | H(+) + a peptidoglycan dimer (tetrapeptide) + Undecaprenyl diphosphate ⇌ 2 N-acetylmuramoyl-L-alanyl-D-isoglutaminyl-N-(β-D-asparaginyl)-L-lysyl-D-alanine-diphosphoundecaprenyl-N-acetylglucosamine | intracellular | 2.4.1.129 | MetaCyc_GJMX_1623_MONOMER | -
MNXR63920_i | H(+) + a peptidoglycan dimer (meso-diaminopimelate containing) + Undecaprenyl diphosphate ⇌ 2 N-acetylmuramoyl-L-alanyl-D-glutamyl-meso-2,6-diaminopimelyl-D-alanyl-D-alanine-diphosphoundecaprenyl-N-acetylglucosamine | intracellular | 2.4.1.129 | MetaCyc_GJMX_1678_MONOMER or MetaCyc_GJMX_1623_MONOMER | -
MNXR20037_i | a cis-Δ3-decenoyl-[acp] ⇌ a trans-Δ2-decenoyl-[acp] | intracellular | 5.3.3.14 | - | -
MNXR19964_i | N(6)-acetyl-L-lysine zwitterion + a deacetylated histone ⇌ an acetylated histone | intracellular | 3.5.1.98 | MetaCyc_GJMX_489_MONOMER | -
MNXR8269_i: ATP:erythritol 4-phosphotransferase | H(+) + D-erythritol 4-phosphate(2-) + ADP ⇌ ATP + erythritol | intracellular | 2.7.1.27 | MetaCyc_GJMX_1630_MONOMER | -
MNXR24096_i | H(+) + 3-isopropenyl-6-oxoheptanoate ⇌ 7-hydroxy-4-isopropenyl-7-methyloxepan-2-one | intracellular | 1.14.13.105 | - | -
MNXR20792_i | (S)-4,5-dihydroxypentane-2,3-dione ⇌ (2S,4S)-2-methyl-2,4-dihydroxydihydrofuran-3-one | intracellular | - | - | -
MNXR20794_i | H2O + (2S,4S)-2-methyl-2,4-dihydroxydihydrofuran-3-one ⇌ (2S,4S)-2-methyl-2,3,3,4-tetrahydroxytetrahydrofuran | intracellular | - | - | -
MNXR61623_i | acetoacetate + butanoyl-CoA ⇌ butyrate + acetoacetyl-CoA | intracellular | 2.8.3.9 | - | -
MNXR63184_i | 2-acylglycerol ⇌ a monoacylglycerol | intracellular | - | - | -
MNXR62606_i | H2O + Asn-tRNA(Asn) ⇌ 2 H(+) + L-asparagine zwitterion + tRNA(Asn) | intracellular | 3.1.1.29 | MetaCyc_GJMX_683_MONOMER | -
MNXR61873_i | H2O + N-substituted aminoacyl-tRNA ⇌ an N-substituted amino acid + polynucleotide | intracellular | 3.1.1.29 | MetaCyc_GJMX_683_MONOMER | -
MNXR63853_i | polynucleotide ⇌ tRNA containing 5,6-dihydrouridine | intracellular | - | MetaCyc_GJMX_1242_MONOMER or MetaCyc_GJMX_1688_MONOMER | -
MNXR59540_i: L-Leucyl-tRNA:protein leucyltransferase | Leu-tRNA(Leu) + protein polypeptide chain ⇌ L-leucyl-protein + polynucleotide | intracellular | 2.3.2.6 | MetaCyc_GJMX_1837_MONOMER | -
MNXR19002_i: D-glycero-beta-D-manno-heptose-7-phosphate aldose-ketose-isomerase | sedoheptulose 7-phosphate(2-) ⇌ D-glycero-D-manno-heptose 7-phosphate | intracellular | 5.3.1.28 | MetaCyc_GJMX_77_MONOMER | -
MNXR58824_i | H(+) + D-glycero-beta-D-manno-heptose 1,7-bisphosphate + ADP ⇌ D-glycero-D-manno-heptose 7-phosphate + ATP | intracellular | 2.7.1.167 | MetaCyc_GJMX_711_MONOMER | -
MNXR24189_i | H(+) + heptosyl-Kdo2-lipid IVA + ADP ⇌ (KDO)2-lipid IVA + ADP-L-glycero-beta-D-manno-heptose | intracellular | - | MetaCyc_GJMX_23_MONOMER | -
MNXR37951_i | H(+) + ADP + (heptosyl)2-Kdo2-lipid A ⇌ ADP-L-glycero-beta-D-manno-heptose + heptosyl-Kdo2-lipid A | intracellular | 2.-.-.- | MetaCyc_GJMX_1335_MONOMER | -
MNXR37953_i | 2 H(+) + ADP-L-glycero-beta-D-manno-heptose + Kdo2-lipid A(6-) ⇌ ADP + heptosyl-Kdo2-lipid A | intracellular | 2.4.-.- | MetaCyc_GJMX_23_MONOMER | -
MNXR37961_i | H(+) + ADP + lipid A-core ⇌ ADP-L-glycero-beta-D-manno-heptose + galactosyl-(glucosyl)3-(heptosyl)3-Kdo2-lipid A-bisphosphate | intracellular | 2.4.-.- | - | -
MNXR63881_i | H(+) + UDP + galactosyl-(glucosyl)3-(heptosyl)3-Kdo2-lipid A-bisphosphate ⇌ UDP-D-glucose(2-) + galactosyl-(glucosyl)2-(heptosyl)3-Kdo2-lipid A-bisphosphate | intracellular | 2.4.1.58 | - | -
MNXR63880_i | H(+) + UDP + galactosyl-(glucosyl)2-(heptosyl)3-Kdo2-lipid A-bisphosphate ⇌ UDP-D-glucose(2-) + galactosyl-glucosyl-(heptosyl)3-Kdo2-lipid A-bisphosphate | intracellular | 2.4.1.73 | - | -
MNXR63879_i | H(+) + UDP + galactosyl-glucosyl-(heptosyl)3-Kdo2-lipid A-bisphosphate ⇌ UDP-alpha-D-galactose + glucosyl-(heptosyl)3-Kdo2-lipid A-bisphosphate | intracellular | 2.4.1.44 | - | -
MNXR37957_i | H(+) + ADP + glucosyl-(heptosyl)3-Kdo2-lipid A-bisphosphate ⇌ ATP + glucosyl-(heptosyl)3-Kdo2-lipid A-phosphate | intracellular | 2.7.1.- | - | -
MNXR37956_i | H(+) + ADP + glucosyl-(heptosyl)3-Kdo2-lipid A-phosphate ⇌ ADP-L-glycero-beta-D-manno-heptose + glucosyl-(heptosyl)2-Kdo2-lipid A-phosphate | intracellular | 2.4.-.- | MetaCyc_GJMX_1335_MONOMER | -
MNXR37955_i | H(+) + ADP + glucosyl-(heptosyl)2-Kdo2-lipid A-phosphate ⇌ ATP + glucosyl-(heptosyl)2-Kdo2-lipid A | intracellular | 2.7.1.- | - | -
MNXR63878_i | H(+) + UDP + glucosyl-(heptosyl)2-Kdo2-lipid A ⇌ UDP-D-glucose(2-) + (heptosyl)2-Kdo2-lipid A | intracellular | 2.4.1.- | - | -
MNXR61899_i | cellulose + UDP ⇌ cellulose + UDP-D-glucose(2-) | intracellular | 2.4.1.12 | MetaCyc_GJMX_1515_MONOMER | -
MNXR24028_i | H2O + arsenite(1-) + an oxidized glutaredoxin ⇌ a reduced glutaredoxin + arsenate(2-) | intracellular | 1.20.4.1 | MetaCyc_GJMX_13_MONOMER | -
MNXR24228_i | GlcNAc-1,6-anhMurNAc-L-Ala-γ-D-Glu-DAP-D-Ala + H2O ⇌ N-acetyl-β-D-glucosamine(anhydrous)-N-acetylmuramate + L-alanyl-gamma-D-glutamyl-meso-diaminopimelate-D-alanine | intracellular | 3.5.1.28 | MetaCyc_GJMX_550_MONOMER or MetaCyc_GJMX_1116_MONOMER or MetaCyc_GJMX_890_MONOMER or MetaCyc_GJMX_1581_MONOMER | -
MNXR63890_i | N-acetyl-beta-D-glucosamine + 1,6-anhydro-N-acetyl-beta-muramate ⇌ N-acetyl-β-D-glucosamine(anhydrous)-N-acetylmuramate + H2O | intracellular | 3.2.1.52 | MetaCyc_GJMX_414_MONOMER | -
MNXR55552_i | H(+) + guanosine 3',5'-bis(diphosphate) + AMP ⇌ ATP + GDP(2-) | intracellular | 2.7.6.5 | MetaCyc_GJMX_1549_MONOMER | -
MNXR63988_i | H2O + dGDP + an oxidized NrdH glutaredoxin-like protein ⇌ GDP(2-) + a reduced NrdH glutaredoxin-like protein | intracellular | 1.17.4.- | - | -
MNXR62119_i | CDP + an oxidized NrdH glutaredoxin-like protein ⇌ H2O + dCDP + a reduced NrdH glutaredoxin-like protein | intracellular | 1.17.4.- | - | -
MNXR63986_i | UDP + a reduced NrdH glutaredoxin-like protein ⇌ H2O + dUDP + an oxidized NrdH glutaredoxin-like protein | intracellular | 1.17.4.- | - | -
MNXR63987_i | H2O + dADP + an oxidized NrdH glutaredoxin-like protein ⇌ ADP + a reduced NrdH glutaredoxin-like protein | intracellular | 1.17.4.- | - | -
MNXR63859_i | double-stranded DNA ⇌ a 5'-phosphooligonucleotide | intracellular | 3.1.11.5 | MetaCyc_GJMX_673_MONOMER or MetaCyc_GJMX_1042_MONOMER or MetaCyc_GJMX_1532_MONOMER | -
MNXR61782_i | fragments of immunoglobulin A ⇌ an immunoglobulin A + H2O | intracellular | 3.4.21.72 | MetaCyc_GJMX_199_MONOMER or MetaCyc_GJMX_589_MONOMER | -
MNXR49336_i | peptidylproline (ω = 180) ⇌ peptidylproline (ω = 0) | intracellular | 5.2.1.8 | MetaCyc_GJMX_679_MONOMER or MetaCyc_GJMX_1048_MONOMER or MetaCyc_GJMX_1101_MONOMER or MetaCyc_GJMX_1330_MONOMER or MetaCyc_GJMX_1366_MONOMER or MetaCyc_GJMX_1758_MONOMER or MetaCyc_GJMX_1989_MONOMER | -
MNXR24216_i | 3-methyladenine + a DNA containing a purinic site ⇌ a DNA with alkylated adenine + H2O | intracellular | 3.2.2.20 | MetaCyc_GJMX_1487_MONOMER | -
MNXR2316_i | (6R)-5,10-methenyltetrahydrofolate + ADP + phosphate ⇌ (6S)-5-formyltetrahydrofolate(2-) + ATP | intracellular | 6.3.3.2 | MetaCyc_GJMX_69_MONOMER | -
MNXR20038_i | a protein with correct disulfide bonds ⇌ a protein with incorrect disulfide bonds | intracellular | 5.3.4.1 | MetaCyc_GJMX_434_MONOMER | -
MNXR24138_i | a DNA containing a apyrimidinic site ⇌ a damaged DNA pyrimidine | intracellular | 4.2.99.18 | MetaCyc_GJMX_417_MONOMER | -
MNXR62415_i | H2O + an N-acetyl-D-galactosalaminyl-[glycoprotein] ⇌ Polysaccharide + N-acetyl-beta-D-galactosamine | intracellular | 3.2.1.52 | MetaCyc_GJMX_414_MONOMER | -
MNXR62645_i | H2O + beta-D-GlcpNAc-(1->4)-beta-D-GlcpNAc-(1->4)-beta-D-GlcpNAc ⇌ N-acetyl-D-glucosamine + N,N'-diacetylchitobiose | intracellular | 3.2.1.52 | MetaCyc_GJMX_414_MONOMER | -
MNXR61712_i | an N-acetyl-β-D-hexosaminide + H2O ⇌ an N-acetyl-β-D-hexosamine + A | intracellular | 3.2.1.52 | MetaCyc_GJMX_414_MONOMER | -
MNXR61838_i | ATP + double-stranded DNA ⇌ a negatively supercoiled DNA + ADP + phosphate | intracellular | 5.99.1.3 | MetaCyc_GJMX_1217_MONOMER or MetaCyc_GJMX_1826_MONOMER | -
MNXR20040_i | a negatively supercoiled DNA ⇌ a relaxed DNA | intracellular | 5.99.1.2 | MetaCyc_GJMX_1421_MONOMER or MetaCyc_GJMX_1498_MONOMER or MetaCyc_GJMX_1926_MONOMER | -
MNXR24139_i | an AP(apurinic or apyrimidinic) site created by glycosylic bond cleavage ⇌ a damaged DNA (purine or pyrimidine) | intracellular | 3.2.2.23 | MetaCyc_GJMX_1130_MONOMER | -
MNXR1047_i | 2 H2O + acetaldehyde ⇌ hydrogen peroxide + ethanol | intracellular | 1.11.1.6 | MetaCyc_GJMX_1821_MONOMER | -
MNXR20666_i | H2O + a protein-L-tyrosine phosphate ⇌ a [protein]-L-tyrosine + phosphate | intracellular | 3.1.3.48 | MetaCyc_GJMX_1104_MONOMER | -
MNXR61487_i | a DNA containing 6-O-methylguanine + peptidyl-cysteine ⇌ DNA (without 6-O-methylguanine) + a protein-S-methyl-L-cysteine | intracellular | 2.1.1.63 | MetaCyc_GJMX_1337_MONOMER | -
BIOMASS_REACTION | glycine + L-tyrosine zwitterion + L-aspartate(1-) + L-lysinium(1+) + L-threonine zwitterion + L-isoleucine zwitterion + L-leucine zwitterion + L-valine zwitterion + L-argininium(1+) + L-asparagine zwitterion + glutamate(1-) + L-glutamine zwitterion + L-proline + L-histidine zwitterion + L-alanine zwitterion + L-serine + L-cysteine zwitterion + L-methionine zwitterion + L-phenylalanine + L-tryptophan zwitterion + AMP + GMP(3-) + CMP + UMP(2-) + dAMP + dGMP(2-) + dCMP(2-) + dTMP + glycogen + ATP → ADP + phosphate + biomass | biomass | - | - | -
MNXR20651_i | ATP + long chain polyphosphate ⇌ long chain polyphosphate + ADP | intracellular | 2.7.4.1 | MetaCyc_GJMX_272_MONOMER | -
MNXR20341_i | H2O + long chain polyphosphate ⇌ long chain polyphosphate + phosphate | intracellular | 3.6.1.11 | MetaCyc_GJMX_1285_MONOMER | -
MNXR19827_i | polypeptide ⇌ 2 polypeptide | intracellular | 3.4.11.-, 3.4.11.2, 3.4.21.- | MetaCyc_GJMX_1236_MONOMER or MetaCyc_GJMX_416_MONOMER | -